One subsystem of 700447 (SBRG/Pseudomonas_putida_GEMs), a genome-scale metabolic model of an organism or community that the file does not name: 11 reactions and 9 genes.
The model file names no subsystems; reactions are grouped by the subsystem or pathway that their identifiers have in BiGG, VMH, KEGG or MetaCyc, so a group may be only a fragment of its pathway.

1. 3 deoxy D manno octulosonic acid 8 phosphate synthase, EC 4.1.2.16
   D-Arabinose 5-phosphate + H2O + Phosphoenolpyruvate => 3-Deoxy-D-manno-octulosonate 8-phosphate + Phosphate  (cytosol)
   Genes: PP_1611

2. 3 deoxy manno octulosonate 8 phosphatase, EC 3.1.3.45
   H2O + 3-Deoxy-D-manno-octulosonate 8-phosphate => 3-Deoxy-D-manno-2-octulosonate + Phosphate  (cytosol)
   Genes: PP_0956

3. 3 deoxy manno octulosonate cytidylyltransferase, EC 2.7.7.38
   CTP + 3-Deoxy-D-manno-2-octulosonate => CMP-3-deoxy-D-manno-octulosonate + Diphosphate  (cytosol)
   Genes: PP_1902

4. 3-deoxy-D-manno-octulosonic acid transferase, EC 2.4.99.12
   CMP-3-deoxy-D-manno-octulosonate + 2,3,2'3'-Tetrakis(beta-hydroxymyristoyl)-D-glucosaminyl-1,6-beta-D-glucosamine 1,4'-bisphosphate => CMP + H+ + KDO-lipid IV(A)  (cytosol)
   Genes: 12633_00379
   Rhea http://identifiers.org/rhea/28066, http://identifiers.org/rhea/28067

5. sedoheptulose 7 phosphate isomerase, EC 5.3.1.28
   Sedoheptulose 7-phosphate => D-Glycero-D-manno-heptose 7-phosphate  (cytosol)
   Genes: PP_1323

6. D glycero D manno heptose 7 phosphate kinase
   ATP + D-Glycero-D-manno-heptose 7-phosphate => ADP + D-Glycero-D-manno-heptose 1,7-bisphosphate + H+  (cytosol)
   Genes: PP_4934
   MetaNetX MNXR100379

7. D glycero D manno heptose 1 7 bisphosphate phosphatase
   D-Glycero-D-manno-heptose 1,7-bisphosphate + H2O => D-Glycero-D-manno-heptose 1-phosphate + Phosphate  (cytosol)
   Genes: PP_0059
   MetaNetX MNXR100380

8. D glycero D manno hepose 1 phosphate adenyltransferase, EC 2.7.7.70
   ATP + D-Glycero-D-manno-heptose 1-phosphate + H+ => ADP-D-glycero-D-manno-heptose + Diphosphate  (cytosol)
   Genes: PP_4934

9. ADP D glycero D manno heptose epimerase, EC 5.1.3.20
   ADP-D-glycero-D-manno-heptose => ADP-L-glycero-D-manno-heptose  (cytosol)
   Genes: PP_0501

10. undecaprenyl phosphate transport cytoplasm to periplasm
   Undecaprenyl phosphate [compartment p] => Undecaprenyl phosphate [cytosol]

11. Tetraacyldisaccharide 4'kinase, EC 2.7.1.130
   ATP + Lipid A Disaccharide => ADP + H+ + 2,3,2'3'-Tetrakis(beta-hydroxymyristoyl)-D-glucosaminyl-1,6-beta-D-glucosamine 1,4'-bisphosphate  (cytosol)
   Genes: 12633_01460
   Rhea http://identifiers.org/rhea/20700, http://identifiers.org/rhea/20701

Subsystem: Lipopolysaccharide Biosynthesis / Recycling